AGORA2 Vibrio parahaemolyticus RIMD 2210633, a genome-scale metabolic model of Vibrio parahaemolyticus RIMD 2210633: subsystems with one or two reactions

- 4-hydroxybenzoate + H+ ⇌ CO2 + Phenol in the cytosol. 4 hydroxybenzoate carboxy lyase phenol forming, encoded by g.421.peg.1623.
- 4-nitrophenyl phosphate(2-) + H2O → H+ + phosphate + 4-Hydroxynitrobenzene, p-Nitrophenol in the cytosol. 4-Nitrophenyl phosphate phosphohydrolase (EC 3.1.3.1, 3.1.3.2, 3.1.3.41), encoded by g.421.peg.3623 or g.421.peg.1275 or g.421.peg.2338 or g.421.peg.3191.
Subsystem: Aminobenzoate degradation

- (2-Aminoethyl)phosphonate + Pyruvate → L-alanine + Phosphonoacetaldehyde in the cytosol. 2 aminoethylphosphonate pyruvate transaminase (EC 2.6.1.37), encoded by g.421.peg.2635.
Subsystem: Phosphonate and phosphinate metabolism

- hydroxymethylglutathione + NAD+ ⇌ S-formylglutathionate(1-) + H+ + NADH in the cytosol. formaldehyde dehydrogenase (EC 1.1.1, 1.1.1.284), encoded by g.421.peg.2304.
- S-(hydroxymethyl)glutathione(1-) + NADP+ ⇌ S-formylglutathionate(1-) + H+ + NADPH in the cytosol. S-(hydroxymethyl)glutathione:NADP+ oxidoreductase (EC 1.1.1.284), encoded by g.421.peg.2304.
Subsystem: Methane metabolism

- dTTP + D-Glucose 1-phosphate + H+ → dTDP-glucose(2-) + Diphosphate in the cytosol. Glucose-1-Phosphate Thymidylyltransferase (EC 2.7.7.24), encoded by g.421.peg.1557.
- dTDP-glucose(2-) → dTDP-4-dehydro-6-deoxy-alpha-D-glucose(2-) + H2O in the cytosol. DTDPglucose 4, 6-Dehydratase (EC 4.2.1.46), encoded by g.421.peg.1427 or g.421.peg.48.
Subsystem: Nucleotide sugar metabolism

- H2O + Lactulose → D-Fructose + D-Galactose in the cytosol. B-galactosidase (Lactulose), encoded by 223926.6.2305_12.peg.
Subsystem: Heparan sulfate degradation

- D-Galactarate → 5-Dehydro-4-deoxy-D-glucarate + H2O in the cytosol. galactarate dehydratase (EC 4.2.1.42), encoded by g.421.peg.48 or g.421.peg.1427.
Subsystem: Ascorbate and aldarate metabolism

- L-Glutamyl-tRNA(Glu) + H+ + NADPH → L-Glutamate 1-semialdehyde + NADP+ + tRNA (Glu) in the cytosol. glutamyl-tRNA reductase (EC 1.2.1.70), encoded by g.421.peg.4239.
- ATP + L-glutamate + tRNA (Glu) → AMP + L-Glutamyl-tRNA(Glu) + Diphosphate in the cytosol. Glutamyl-tRNA synthetase (EC 6.1.1.17), encoded by g.421.peg.4404.
Subsystem: tRNA Charging

- CO2 + H2O ⇌ H+ + Bicarbonate in the cytosol. Carboxylic Acid Dissociation (EC 4.2.1.1), encoded by g.421.peg.2126 or g.421.peg.1912 or g.421.peg.3870.
- Hydrogen peroxide + methanol → formaldehyde + 2 H2O in the cytosol. Peroxidase (Multiple Substrates) (EC 1.11.1.21, 1.11.1.6, 1.11.1.7), encoded by (g.421.peg.3749 or g.421.peg.2730 or g.421.peg.2492 or g.421.peg.3612) or (g.421.peg.2730 or g.421.peg.3749).
Subsystem: Miscellaneous

- 2 H+ + Hydroxymethylglutaryl-CoA + 2 NADH → CoA + (R)-mevalonate + 2 NAD+ in the cytosol. Hydroxymethylglutaryl CoA reductase (ir) (EC 1.1.1.88), encoded by g.421.peg.3726.
- Isopentenyl diphosphate ⇌ Dimethylallyl diphosphate in the cytosol. Isopentenyl-Diphosphate D-Isomerase (EC 5.3.3.2), encoded by g.421.peg.3280 or g.421.peg.2717.
Subsystem: Squalene and cholesterol synthesis

- H2O + Isochorismate → 2,3-Dihydro-2,3-dihydroxybenzoate + Pyruvate in the cytosol. isochorismatase (EC 3.3.2.1), encoded by g.421.peg.396.
Subsystem: Biosynthesis of siderophore group nonribosomal peptides

- H2O + Phosphonoacetaldehyde → Acetaldehyde + phosphate in the cytosol. phosphonoacetaldehyde hydrolase (EC 3.11.1.1), encoded by g.421.peg.2212.
Subsystem: Aminophosphonate metabolism

- H2O + pantetheine → cysteaminium + (R)-Pantothenate in the cytosol. (R)-Pantetheine Amidohydrolase (EC 3.5.1.92), encoded by g.421.peg.980.
- N-[(R)-pantothenoyl]-L-cysteinate + ATP ⇌ N-((R)-4-Phosphopantothenoyl)-L-cysteine + ADP + H+ in the cytosol. ATP:Pantothenate 4-Phosphotransferase (EC 2.7.1.33), encoded by g.421.peg.2983.
Subsystem: CoA catabolism

- H2O + Diphosphate → H+ + 2 phosphate in the cytosol. Inorganic Diphosphatase (EC 3.6.1.1), encoded by (g.421.peg.672 or g.421.peg.175) or g.421.peg.2505.
Subsystem: Oxidative phosphorylation

- NADP+ + Protein dithiol ⇌ H+ + NADPH + Protein disulfide in the cytosol. NADPH protein-disulfide oxidoreductase, encoded by g.421.peg.1653.
- H2O + Peptide-L-methionine + Oxidized thioredoxin ⇌ Peptide-L-methionine (R)-S-oxide + Reduced thioredoxin in the cytosol. Peptide-methionine thioredoxin-disulfide S-oxidoreductase, encoded by g.421.peg.1468 or g.421.peg.2318.
Subsystem: Others

- NAD+ + All-trans-Retinol ⇌ H+ + NADH + All-trans-Retinal in the cytosol. Retinol Dehydrogenase (All-Trans) (EC 1.1.1.1, 1.1.1.105), encoded by g.421.peg.2310 or g.421.peg.1524 or g.421.peg.434.
Subsystem: Vitamin A metabolism

- ATP + Lipoate ⇌ lipoyl-AMP(1-) + Diphosphate in the cytosol. RE1944 (EC 2.3.1.65), encoded by g.421.peg.2279 or g.421.peg.1094.
Subsystem: Lipoate metabolism

- H2O + Sedoheptulose 1,7-bisphosphate → phosphate + Sedoheptulose 7-phosphate in the cytosol. Sedoheptulose 1,7-bisphosphate 1-phosphohydrolase, encoded by g.421.peg.36.
Subsystem: Carbon fixation in photosynthetic organisms

- H2O + Se-Adenosylselenohomocysteine → Adenosine + Selenohomocysteine in the cytosol. Se-Adenosylselenohomocysteine Hydrolase (EC 3.3.1.1), encoded by g.421.peg.396.
Subsystem: Selenoamino acid metabolism

- NAD+ + 5beta-cholestane-3alpha,7alpha,26-triol ⇌ H+ + NADH + 3alpha,7alpha-dihydroxy-5beta-cholestan-26-al in the cytosol. Alcohol Dehydrogenase Bile Acid Biosynthesis, encoded by g.421.peg.1524 or g.421.peg.434 or g.421.peg.2310.
Subsystem: Bile acid synthesis